Pathway: Biosynthesis of secondary metabolites - Brucella sp. 2002734562 (part 2 of 2)
KEGG pathway bru01110
Organism: Brucella sp. 2002734562 (Prokaryotes > Bacteria > Alphaproteobacteria > Brucella)
The steps and any description are KEGG's general ones. This genome's genes are matched to them by orthology.

Further reactions:
* Acetaldehyde <=> Acetate. Acetaldehyde + NAD+ + H2O <=> Acetate + NADH + H+ (R00710, EC 1.2.1.3). Catalysed by aldehyde dehydrogenase (NAD+): BFS01_13075, BFS01_14965.
* Acetate <=> Acetyl-CoA. ATP + Acetate + CoA <=> AMP + Diphosphate + Acetyl-CoA (R00235, EC 6.2.1.1). Catalysed by acetyl-CoA synthetase: BFS01_08640, BFS01_14110.
* Malonyl-CoA <=> Dodecanoyl-[acyl-carrier protein]. Malonyl-CoA + Acetyl-CoA <=> Dodecanoyl-[acyl-carrier protein] (R11671). Catalysed by 3-oxoacyl-[acyl-carrier protein] reductase: BFS01_02285, BFS01_10555, fabG (BFS01_12600), BFS01_14275, fabG (BFS01_14960); enoyl-[acyl-carrier protein] reductase I: BFS01_02110, BFS01_10345; [acyl-carrier-protein] S-malonyltransferase: BFS01_02280.
* L-Aspartate <=> Oxaloacetate. L-Aspartate + 2-Oxoglutarate <=> Oxaloacetate + L-Glutamate (R00355, EC 2.6.1.1). Catalysed by aspartate aminotransferase: BFS01_07190.
* Oxaloacetate <=> Phosphoenolpyruvate. ATP + Oxaloacetate <=> ADP + Phosphoenolpyruvate + CO2 (R00341, EC 4.1.1.49). Catalysed by phosphoenolpyruvate carboxykinase (ATP): BFS01_09960.
* Phosphoenolpyruvate + Glycerone <=> Pyruvate + Glycerone phosphate (R01012, EC 2.7.1.121). Catalysed by phosphoenolpyruvate---glycerone phosphotransferase subunit DhaK: BFS01_07815, BFS01_07830.
* Pyruvate <=> Phosphoenolpyruvate. ATP + Pyruvate <=> ADP + Phosphoenolpyruvate (R00200, EC 2.7.1.40). Catalysed by pyruvate kinase: BFS01_08385.
* Pyruvate <=> Acetyl-CoA. Pyruvate + CoA + NAD+ <=> Acetyl-CoA + CO2 + NADH + H+ (R00209, EC 1.2.1.104). Catalysed by pyruvate dehydrogenase E1 component subunit alpha: BFS01_05490; pyruvate dehydrogenase E1 component subunit beta: BFS01_05485; dihydrolipoyl dehydrogenase: BFS01_05475, BFS01_09150, BFS01_13760; pyruvate dehydrogenase E2 component (dihydrolipoyllysine-residue acetyltransferase): BFS01_05480, BFS01_10570.
* 4-Coumarate <=> 4-Hydroxystyrene. 4-Coumarate <=> 4-Hydroxystyrene + CO2 (R02952, EC 4.1.1.102). Catalysed by flavin prenyltransferase: BFS01_14645.
* L-Tyrosine <=> 3-(4-Hydroxyphenyl)pyruvate. L-Tyrosine + 2-Oxoglutarate <=> 3-(4-Hydroxyphenyl)pyruvate + L-Glutamate (R00734, EC 2.6.1.1, 2.6.1.9). Catalysed by aspartate aminotransferase: BFS01_07190; histidinol-phosphate aminotransferase: BFS01_03130, BFS01_09470.
* Dimethylallyl diphosphate <=> tRNA containing 6-isopentenyladenosine. Dimethylallyl diphosphate + tRNA adenine <=> Diphosphate + tRNA containing 6-isopentenyladenosine (R01122, EC 2.5.1.75). Catalysed by tRNA dimethylallyltransferase: BFS01_06700.
* Dimethylallyl diphosphate <=> 1-Hydroxy-2-methyl-2-butenyl 4-diphosphate. Dimethylallyl diphosphate + 2 Oxidized ferredoxin + H2O <=> 1-Hydroxy-2-methyl-2-butenyl 4-diphosphate + 2 Reduced ferredoxin + 2 H+ (R08210, EC 1.17.7.4). Catalysed by 4-hydroxy-3-methylbut-2-en-1-yl diphosphate reductase: BFS01_02365.
* Menaquinone <=> Menaquinol. Menaquinone + H+ + NADH <=> Menaquinol + NAD+ (R02964, EC 1.6.5.2). Catalysed by NAD(P)H dehydrogenase (quinone): BFS01_05090.
* Isochorismate <=> (2S,3S)-2,3-Dihydro-2,3-dihydroxybenzoate. Isochorismate + H2O <=> (2S,3S)-2,3-Dihydro-2,3-dihydroxybenzoate + Pyruvate (R03037, EC 3.3.2.1). Catalysed by bifunctional isochorismate lyase / aryl carrier protein: BFS01_10475.
* (2S,3S)-2,3-Dihydro-2,3-dihydroxybenzoate <=> 2,3-Dihydroxybenzoate. (2S,3S)-2,3-Dihydro-2,3-dihydroxybenzoate + NAD+ <=> 2,3-Dihydroxybenzoate + NADH + H+ (R01505, EC 1.3.1.28). Catalysed by 2,3-dihydro-2,3-dihydroxybenzoate dehydrogenase: BFS01_10470.
* 2,3-Dihydroxybenzoate <=> Enterochelin. 6 ATP + 3 2,3-Dihydroxybenzoate + 3 L-Serine <=> Enterochelin + 6 AMP + 6 Diphosphate (R07644, EC 6.3.2.14). Catalysed by bifunctional isochorismate lyase / aryl carrier protein: BFS01_10475; enterobactin synthetase component D / holo-[acyl-carrier protein] synthase: BFS01_10465; 2,3-dihydroxybenzoate---[aryl-carrier protein] ligase: entE (BFS01_10480); L-serine---[L-seryl-carrier protein] ligase: BFS01_10490.
* Phylloquinol <=> Phylloquinone. Phylloquinone + NADH + H+ <=> Phylloquinol + NAD+ (R03816, EC 1.6.5.2). Catalysed by NAD(P)H dehydrogenase (quinone): BFS01_05090.
* 2-Oxoglutarate <=> Succinyl-CoA. 2-Oxoglutarate + CoA + NAD+ <=> Succinyl-CoA + CO2 + NADH + H+ (R08549, EC 1.2.1.105). Catalysed by 2-oxoglutarate dehydrogenase E1 component: BFS01_09175; dihydrolipoyl dehydrogenase: BFS01_05475, BFS01_09150, BFS01_13760; 2-oxoglutarate dehydrogenase E2 component (dihydrolipoamide succinyltransferase): BFS01_09170.
* L-Glutamate <=> 2-Oxoglutarate. 2 L-Glutamate + NADP+ <=> L-Glutamine + 2-Oxoglutarate + NADPH + H+ (R00114, EC 1.4.1.13). Catalysed by glutamate synthase (NADPH) large chain: BFS01_10655; glutamate synthase (NADPH) small chain: gltD (BFS01_10660).
* L-Glutamate <=> L-Glutamyl 5-phosphate. ATP + L-Glutamate <=> ADP + L-Glutamyl 5-phosphate (R00239, EC 2.7.2.11). Catalysed by glutamate 5-kinase: BFS01_08790.
* L-Glutamate <=> N-Acetyl-L-glutamate. Acetyl-CoA + L-Glutamate <=> CoA + N-Acetyl-L-glutamate (R00259, EC 2.3.1.1). Catalysed by glutamate N-acetyltransferase / amino-acid N-acetyltransferase: BFS01_09250.
* N-Acetyl-L-glutamate <=> N-Acetyl-L-glutamate 5-phosphate. ATP + N-Acetyl-L-glutamate <=> ADP + N-Acetyl-L-glutamate 5-phosphate (R02649, EC 2.7.2.8). Catalysed by acetylglutamate kinase: BFS01_15015.
* Uroporphyrinogen I <=> Coproporphyrinogen I. Uroporphyrinogen I <=> Coproporphyrinogen I + 4 CO2 (R04972, EC 4.1.1.37). Catalysed by uroporphyrinogen decarboxylase: BFS01_09840.
* Heme <=> Heme O. Heme + H2O + trans,trans-Farnesyl diphosphate <=> Heme O + Diphosphate (R07411, EC 2.5.1.141). Catalysed by heme o synthase: BFS01_02335.
* Heme O <=> Heme A. Heme O + H2O + 2 Acceptor <=> Heme A + 2 Reduced acceptor (R07412, EC 1.17.99.9). Catalysed by heme a synthase: BFS01_03830.
* 3-Phospho-D-glycerate <=> 3-Phospho-D-glyceroyl phosphate. ATP + 3-Phospho-D-glycerate <=> ADP + 3-Phospho-D-glyceroyl phosphate (R01512, EC 2.7.2.3). Catalysed by phosphoglycerate kinase: BFS01_08300.
* 3-Phospho-D-glycerate <=> 3-Phosphonooxypyruvate. 3-Phospho-D-glycerate + NAD+ <=> 3-Phosphonooxypyruvate + NADH + H+ (R01513, EC 1.1.1.95). Catalysed by D-3-phosphoglycerate dehydrogenase / 2-oxoglutarate reductase: BFS01_08100, BFS01_14090.
* L-Serine <=> Pyruvate. L-Serine <=> Pyruvate + Ammonia (R00220, EC 4.3.1.17, 4.3.1.19). Catalysed by L-serine dehydratase: BFS01_05700; threonine dehydratase: BFS01_05100.
* L-Serine <=> O-Phospho-L-serine. O-Phospho-L-serine + H2O <=> L-Serine + Orthophosphate (R00582, EC 3.1.3.3). Catalysed by phosphoserine phosphatase: BFS01_06705.
* O-Phospho-L-serine <=> 3-Phosphonooxypyruvate. O-Phospho-L-serine + 2-Oxoglutarate <=> 3-Phosphonooxypyruvate + L-Glutamate (R04173, EC 2.6.1.52). Catalysed by phosphoserine aminotransferase: BFS01_08105.
* L-Cystathionine <=> L-Homocysteine. L-Cystathionine + H2O <=> L-Homocysteine + Ammonia + Pyruvate (R01286, EC 4.4.1.13). Catalysed by cysteine-S-conjugate beta-lyase: BFS01_03610.
* L-Homocysteine <=> L-Methionine. 5-Methyltetrahydrofolate + L-Homocysteine <=> Tetrahydrofolate + L-Methionine (R00946, EC 2.1.1.13). Catalysed by 5-methyltetrahydrofolate--homocysteine methyltransferase: BFS01_00875.
* 2-(2'-Methylthio)ethylmalic acid <=> 3-(2'-Methylthio)ethylmalic acid (R08620, EC 4.2.1.170). Catalysed by 3-isopropylmalate/(R)-2-methylmalate dehydratase large subunit: BFS01_09090.
* 2-Oxo-5-methylthiopentanoic acid <=> Homomethionine. 2-Oxo-5-methylthiopentanoic acid + L-Amino acid <=> Homomethionine + 2-Oxo acid (R08622, EC 2.6.1.-). Catalysed by branched-chain amino acid aminotransferase: BFS01_13095.
* D-Glycerate <=> 2-Phospho-D-glycerate. D-Glycerate + ATP <=> 2-Phospho-D-glycerate + ADP (R08572, EC 2.7.1.165). Catalysed by glycerate 2-kinase: BFS01_01830.
* 2-Phospho-D-glycerate <=> Phosphoenolpyruvate. 2-Phospho-D-glycerate <=> Phosphoenolpyruvate + H2O (R00658, EC 4.2.1.11). Catalysed by enolase 1/2/3: BFS01_05505.
* 2-Phospho-D-glycerate <=> 3-Phospho-D-glycerate (R01518, EC 5.4.2.11). Catalysed by 2,3-bisphosphoglycerate-dependent phosphoglycerate mutase: BFS01_15135.
* Ammonia <=> L-Glutamine. L-Glutamine + H2O <=> L-Glutamate + Ammonia (R00256, EC 3.5.1.2, 6.3.5.5). Catalysed by glutaminase: BFS01_14440; carbamoyl-phosphate synthase large subunit: BFS01_07165; carbamoyl-phosphate synthase small subunit: BFS01_07145; phosphoribosylformylglycinamidine synthase subunit PurQ / glutaminase: BFS01_04085.
* L-Proline <=> (S)-1-Pyrroline-5-carboxylate. L-Proline + NAD+ <=> (S)-1-Pyrroline-5-carboxylate + NADH + H+ (R01248, EC 1.5.1.2). Catalysed by pyrroline-5-carboxylate reductase: BFS01_12575.
* L-Proline <=> (S)-1-Pyrroline-5-carboxylate. L-Proline + NADP+ <=> (S)-1-Pyrroline-5-carboxylate + NADPH + H+ (R01251, EC 1.5.1.2). Catalysed by pyrroline-5-carboxylate reductase: BFS01_12575.
* L-Proline <=> (S)-1-Pyrroline-5-carboxylate. L-Proline + Quinone <=> (S)-1-Pyrroline-5-carboxylate + Hydroquinone (R01253, EC 1.5.5.2). Catalysed by RHH-type transcriptional regulator, proline utilization regulon repressor / proline dehydrogenase / delta 1-pyrroline-5-carboxylate dehydrogenase: putA (BFS01_12845).
* ATP + Glycerol <=> ADP + sn-Glycerol 3-phosphate (R00847, EC 2.7.1.30). Catalysed by glycerol kinase: BFS01_14150.
* Links D-Glyceraldehyde and D-Glycerate. D-Glyceraldehyde + NAD+ + H2O <=> D-Glycerate + NADH + H+ (R01752, EC 1.2.1.3). Catalysed by aldehyde dehydrogenase (NAD+): BFS01_13075, BFS01_14965.
* CDP-diacylglycerol <=> Phosphatidylserine. CDP-diacylglycerol + L-Serine <=> CMP + Phosphatidylserine (R01800, EC 2.7.8.8). Catalysed by CDP-diacylglycerol---serine O-phosphatidyltransferase: BFS01_02225.
* Phosphatidylserine <=> Phosphatidylethanolamine. Phosphatidylserine <=> Phosphatidylethanolamine + CO2 (R02055, EC 4.1.1.65). Catalysed by phosphatidylserine decarboxylase: BFS01_02220.
* Phosphatidate <=> CDP-diacylglycerol. CTP + Phosphatidate <=> Diphosphate + CDP-diacylglycerol (R01799, EC 2.7.7.41). Catalysed by phosphatidate cytidylyltransferase: BFS01_05615.
* CDP-diacylglycerol <=> Phosphatidylcholine. CDP-diacylglycerol + Choline <=> CMP + Phosphatidylcholine (R05794, EC 2.7.8.24). Catalysed by phosphatidylcholine synthase: BFS01_13545.
* Phosphatidate <=> 1-Acyl-sn-glycerol 3-phosphate. Phosphatidate + CoA <=> 1-Acyl-sn-glycerol 3-phosphate + Acyl-CoA (R02241, EC 2.3.1.51). Catalysed by 1-acyl-sn-glycerol-3-phosphate acyltransferase: BFS01_09505.
* 1,2-Diacyl-sn-glycerol <=> Phosphatidate. ATP + 1,2-Diacyl-sn-glycerol <=> ADP + Phosphatidate (R02240, EC 2.7.1.107). Catalysed by diacylglycerol kinase (ATP): BFS01_04920.
* Phosphatidylethanolamine <=> Phosphatidyl-N-methylethanolamine. S-Adenosyl-L-methionine + Phosphatidylethanolamine <=> S-Adenosyl-L-homocysteine + Phosphatidyl-N-methylethanolamine (R02056, EC 2.1.1.17). Catalysed by phosphatidylethanolamine/phosphatidyl-N-methylethanolamine N-methyltransferase: BFS01_10140.
* Phosphatidyl-N-methylethanolamine <=> Phosphatidyl-N-dimethylethanolamine. S-Adenosyl-L-methionine + Phosphatidyl-N-methylethanolamine <=> S-Adenosyl-L-homocysteine + Phosphatidyl-N-dimethylethanolamine (R03424, EC 2.1.1.71). Catalysed by phosphatidylethanolamine/phosphatidyl-N-methylethanolamine N-methyltransferase: BFS01_10140.
* Phosphatidyl-N-dimethylethanolamine <=> Phosphatidylcholine. S-Adenosyl-L-methionine + Phosphatidyl-N-dimethylethanolamine <=> S-Adenosyl-L-homocysteine + Phosphatidylcholine (R01320, EC 2.1.1.71). Catalysed by phosphatidylethanolamine/phosphatidyl-N-methylethanolamine N-methyltransferase: BFS01_10140.
* ADP <=> ATP. ATP + NDP <=> ADP + Nucleoside triphosphate (R00331, EC 2.7.4.6). Catalysed by nucleoside-diphosphate kinase: BFS01_03390.
* L-Glutamate 5-semialdehyde <=> L-Glutamyl 5-phosphate. L-Glutamate 5-semialdehyde + Orthophosphate + NADP+ <=> L-Glutamyl 5-phosphate + NADPH + H+ (R03313, EC 1.2.1.41). Catalysed by glutamate-5-semialdehyde dehydrogenase: BFS01_08785.
* N-Acetyl-L-glutamate 5-semialdehyde <=> N-Acetyl-L-glutamate 5-phosphate. N-Acetyl-L-glutamate 5-semialdehyde + Orthophosphate + NADP+ <=> N-Acetyl-L-glutamate 5-phosphate + NADPH + H+ (R03443, EC 1.2.1.38). Catalysed by N-acetyl-gamma-glutamyl-phosphate reductase: BFS01_03835.
* L-Ornithine <=> Putrescine. L-Ornithine <=> Putrescine + CO2 (R00670, EC 4.1.1.17). Catalysed by ornithine decarboxylase: BFS01_10870.
* L-Ornithine <=> L-Proline. L-Ornithine <=> L-Proline + Ammonia (R00671, EC 4.3.1.12). Catalysed by ornithine cyclodeaminase: BFS01_12015.
* sn-Glycerol 3-phosphate <=> Glycerone phosphate. sn-Glycerol 3-phosphate + NAD+ <=> Glycerone phosphate + NADH + H+ (R00842, EC 1.1.1.94). Catalysed by glycerol-3-phosphate dehydrogenase (NAD(P)+): BFS01_09010.
* sn-Glycerol 3-phosphate <=> Glycerone phosphate. sn-Glycerol 3-phosphate + NADP+ <=> Glycerone phosphate + NADPH + H+ (R00844, EC 1.1.1.94). Catalysed by glycerol-3-phosphate dehydrogenase (NAD(P)+): BFS01_09010.
* sn-Glycerol 3-phosphate <=> Glycerone phosphate. sn-Glycerol 3-phosphate + FAD <=> Glycerone phosphate + FADH2 (R00848, EC 1.1.5.3). Catalysed by glycerol-3-phosphate dehydrogenase: BFS01_00925.
* sn-Glycerol 3-phosphate <=> 1-Acyl-sn-glycerol 3-phosphate. Acyl phosphate + sn-Glycerol 3-phosphate <=> 1-Acyl-sn-glycerol 3-phosphate + Orthophosphate (R12241, EC 2.3.1.275). Catalysed by acyl phosphate:glycerol-3-phosphate acyltransferase: BFS01_13400.
* D-Ribulose 5-phosphate <=> D-Xylulose 5-phosphate (R01529, EC 5.1.3.1). Catalysed by ribulose-phosphate 3-epimerase: BFS01_04125.
* 2-Polyprenyl-6-methoxyphenol <=> 2-Polyprenyl-6-methoxy-1,4-benzoquinone. 2-Polyprenyl-6-methoxyphenol + Oxygen <=> 2-Polyprenyl-6-methoxy-1,4-benzoquinone + H2O (R08773, EC 1.14.13.-). Catalysed by 2-octaprenyl-6-methoxyphenol hydroxylase: BFS01_09055, BFS01_13540.
* 2-Polyprenyl-6-methoxy-1,4-benzoquinone <=> 2-Polyprenyl-3-methyl-6-methoxy-1,4-benzoquinone. 2-Polyprenyl-6-methoxy-1,4-benzoquinone + S-Adenosyl-L-methionine <=> 2-Polyprenyl-3-methyl-6-methoxy-1,4-benzoquinone + S-Adenosyl-L-homocysteine (R08774). Catalysed by demethylmenaquinone methyltransferase / 2-methoxy-6-polyprenyl-1,4-benzoquinol methylase: BFS01_15205.
* D-Fructose 1,6-bisphosphate <=> Glycerone phosphate + D-Glyceraldehyde 3-phosphate (R01068, EC 4.1.2.13). Catalysed by fructose-bisphosphate aldolase, class II: BFS01_12140.
* D-Glyceraldehyde 3-phosphate <=> Glycerone phosphate (R01015, EC 5.3.1.1). Catalysed by triosephosphate isomerase (TIM): BFS01_05530.
* D-Glyceraldehyde 3-phosphate <=> 3-Phospho-D-glyceroyl phosphate. D-Glyceraldehyde 3-phosphate + Orthophosphate + NAD+ <=> 3-Phospho-D-glyceroyl phosphate + NADH + H+ (R01061, EC 1.2.1.12). Catalysed by glyceraldehyde 3-phosphate dehydrogenase (phosphorylating): BFS01_08295.
* D-Glyceraldehyde 3-phosphate + D-Fructose 6-phosphate <=> D-Erythrose 4-phosphate + D-Xylulose 5-phosphate. D-Fructose 6-phosphate + D-Glyceraldehyde 3-phosphate <=> D-Erythrose 4-phosphate + D-Xylulose 5-phosphate (R01067, EC 2.2.1.1). Catalysed by transketolase: BFS01_08290.
* D-Glyceraldehyde 3-phosphate + Sedoheptulose 7-phosphate <=> D-Xylulose 5-phosphate + D-Ribose 5-phosphate. Sedoheptulose 7-phosphate + D-Glyceraldehyde 3-phosphate <=> D-Ribose 5-phosphate + D-Xylulose 5-phosphate (R01641, EC 2.2.1.1). Catalysed by transketolase: BFS01_08290.
* D-Ribose 5-phosphate <=> 5-Phospho-alpha-D-ribose 1-diphosphate. ATP + D-Ribose 5-phosphate <=> AMP + 5-Phospho-alpha-D-ribose 1-diphosphate (R01049, EC 2.7.6.1). Catalysed by ribose-phosphate pyrophosphokinase: BFS01_07365.
* D-Ribose 5-phosphate <=> D-Ribulose 5-phosphate (R01056, EC 5.3.1.6). Catalysed by ribose 5-phosphate isomerase A: BFS01_04900.
* D-Glyceraldehyde 3-phosphate + Sedoheptulose 7-phosphate <=> D-Erythrose 4-phosphate + D-Fructose 6-phosphate. Sedoheptulose 7-phosphate + D-Glyceraldehyde 3-phosphate <=> D-Erythrose 4-phosphate + D-Fructose 6-phosphate (R08575, EC 2.2.1.2). Catalysed by transaldolase: BFS01_08610.
* D-Fructose 6-phosphate <=> D-Fructose 1,6-bisphosphate. D-Fructose 1,6-bisphosphate + H2O <=> D-Fructose 6-phosphate + Orthophosphate (R00762, EC 3.1.3.11). Catalysed by fructose-1,6-bisphosphatase I: BFS01_12135; fructose-1,6-bisphosphatase II / sedoheptulose-1,7-bisphosphatase: BFS01_06150.
* 2-Oxoadipate <=> Glutaryl-CoA. 2-Oxoadipate + CoA + NAD+ <=> Glutaryl-CoA + CO2 + NADH + H+ (R01933, EC 1.2.1.-). Catalysed by dihydrolipoyl dehydrogenase: BFS01_05475, BFS01_09150, BFS01_13760; 2-oxoglutarate dehydrogenase E2 component (dihydrolipoamide succinyltransferase): BFS01_09170.
* Glutaryl-CoA <=> Crotonoyl-CoA. Glutaryl-CoA + Electron-transferring flavoprotein <=> Crotonoyl-CoA + Reduced electron-transferring flavoprotein + CO2 (R02488, EC 1.3.8.6). Catalysed by glutaryl-CoA dehydrogenase: BFS01_05285.
* Indole <=> L-Tryptophan. L-Serine + Indole <=> L-Tryptophan + H2O (R00674, EC 4.2.1.20). Catalysed by tryptophan synthase alpha chain: BFS01_10035; tryptophan synthase beta chain: BFS01_10045.
* L-Arginine <=> Urea + L-Ornithine. L-Arginine + H2O <=> L-Ornithine + Urea (R00551, EC 3.5.3.1). Catalysed by arginase: BFS01_12010.
* Agmatine <=> Putrescine. Agmatine + H2O <=> Putrescine + Urea (R01157, EC 3.5.3.11). Catalysed by agmatinase: BFS01_03840, BFS01_09330.
* Propanoyl-CoA <=> (S)-Methylmalonyl-CoA. ATP + Propanoyl-CoA + HCO3- <=> ADP + Orthophosphate + (S)-Methylmalonyl-CoA (R01859, EC 6.4.1.3). Catalysed by propionyl-CoA carboxylase alpha subunit: BFS01_05760; propionyl-CoA carboxylase beta subunit: BFS01_05755.
* Prephenate <=> 3-(4-Hydroxyphenyl)pyruvate. Prephenate + NAD+ <=> 3-(4-Hydroxyphenyl)pyruvate + CO2 + NADH + H+ (R01728, EC 1.3.1.12). Catalysed by cyclohexadieny/prephenate dehydrogenase: BFS01_09475.
* Isocitrate <=> Oxalosuccinate. Isocitrate + NADP+ <=> Oxalosuccinate + NADPH + H+ (R01899, EC 1.1.1.42). Catalysed by isocitrate dehydrogenase: BFS01_05805.
* Oxalosuccinate <=> 2-Oxoglutarate. Oxalosuccinate <=> 2-Oxoglutarate + CO2 (R00268, EC 1.1.1.42). Catalysed by isocitrate dehydrogenase: BFS01_05805.
* (S)-Malate <=> Fumarate. (S)-Malate <=> Fumarate + H2O (R01082, EC 4.2.1.2). Catalysed by fumarate hydratase, class I: BFS01_04655; fumarate hydratase, class II: BFS01_11295.
* D-Glucose 1-phosphate <=> alpha-D-Glucose 6-phosphate (R00959, EC 5.4.2.2). Catalysed by phosphoglucomutase: BFS01_00260.
* alpha-D-Glucose 6-phosphate <=> beta-D-Glucose 6-phosphate (R02739, EC 5.3.1.9). Catalysed by glucose-6-phosphate isomerase: BFS01_01510.
* beta-D-Glucose 6-phosphate <=> D-Glucono-1,5-lactone 6-phosphate. beta-D-Glucose 6-phosphate + NADP+ <=> D-Glucono-1,5-lactone 6-phosphate + NADPH + H+ (R02736, EC 1.1.1.363, 1.1.1.49). Catalysed by glucose-6-phosphate 1-dehydrogenase: BFS01_12595.
* D-Glucono-1,5-lactone 6-phosphate <=> 6-Phospho-D-gluconate. D-Glucono-1,5-lactone 6-phosphate + H2O <=> 6-Phospho-D-gluconate (R02035, EC 3.1.1.31). Catalysed by 6-phosphogluconolactonase: BFS01_12590.
* 6-Phospho-D-gluconate <=> D-Ribulose 5-phosphate. 6-Phospho-D-gluconate + NADP+ <=> D-Ribulose 5-phosphate + CO2 + NADPH + H+ (R01528, EC 1.1.1.44). Catalysed by 6-phosphogluconate dehydrogenase: BFS01_10915.
* 6-Phospho-D-gluconate <=> D-Ribulose 5-phosphate. 6-Phospho-D-gluconate + NAD+ <=> D-Ribulose 5-phosphate + CO2 + NADH + H+ (R10221, EC 1.1.1.343). Catalysed by 6-phosphogluconate dehydrogenase: BFS01_10915.
* beta-D-Glucose 6-phosphate <=> D-Glucono-1,5-lactone 6-phosphate. beta-D-Glucose 6-phosphate + NAD+ <=> D-Glucono-1,5-lactone 6-phosphate + NADH + H+ (R10907, EC 1.1.1.363). Catalysed by glucose-6-phosphate 1-dehydrogenase: BFS01_12595.
* alpha-D-Glucose 6-phosphate <=> beta-D-Fructose 6-phosphate (R02740, EC 5.3.1.9). Catalysed by glucose-6-phosphate isomerase: BFS01_01510.
* alpha-D-Glucose 6-phosphate <=> D-Fructose 6-phosphate (R13199, EC 5.3.1.9). Catalysed by glucose-6-phosphate isomerase: BFS01_01510.
* D-Glucose 1-phosphate <=> D-Glucose 6-phosphate (R08639, EC 5.4.2.2). Catalysed by phosphoglucomutase: BFS01_00260.
* D-Glucose 6-phosphate <=> D-Glucose. ATP + D-Glucose <=> ADP + D-Glucose 6-phosphate (R00299, EC 2.7.1.2). Catalysed by glucokinase: BFS01_15120.
* D-Glucose 6-phosphate <=> D-Fructose 6-phosphate (R00771, EC 5.3.1.9). Catalysed by glucose-6-phosphate isomerase: BFS01_01510.
* 1D-myo-Inositol 3-phosphate <=> myo-Inositol. 1D-myo-Inositol 3-phosphate + H2O <=> myo-Inositol + Orthophosphate (R01187, EC 3.1.3.25). Catalysed by myo-inositol-1(or 4)-monophosphatase: BFS01_08215, BFS01_11385, BFS01_12865.
* myo-Inositol <=> 2,4,6/3,5-Pentahydroxycyclohexanone. myo-Inositol + NAD+ <=> 2,4,6/3,5-Pentahydroxycyclohexanone + NADH + H+ (R01183, EC 1.1.1.18). Catalysed by myo-inositol 2-dehydrogenase / D-chiro-inositol 1-dehydrogenase: BFS01_12895.
* L-Homoserine <=> O-Succinyl-L-homoserine. Succinyl-CoA + L-Homoserine <=> CoA + O-Succinyl-L-homoserine (R01777, EC 2.3.1.46). Catalysed by homoserine O-succinyltransferase/O-acetyltransferase: BFS01_13935.
* Succinate <=> Succinyl-CoA. ATP + Succinate + CoA <=> ADP + Orthophosphate + Succinyl-CoA (R00405, EC 6.2.1.5). Catalysed by succinyl-CoA synthetase alpha subunit: BFS01_09180; succinyl-CoA synthetase beta subunit: BFS01_09185.
* Succinate <=> Fumarate. Quinone + Succinate <=> Hydroquinone + Fumarate (R02164, EC 1.3.5.1). Catalysed by succinate dehydrogenase flavoprotein subunit: BFS01_09070; succinate dehydrogenase iron-sulfur subunit: BFS01_09065; succinate dehydrogenase cytochrome b subunit: BFS01_09080; succinate dehydrogenase membrane anchor subunit: BFS01_09075.
* Succinate <=> Succinyl-CoA. Succinyl-CoA + Acetate <=> Acetyl-CoA + Succinate (R10343, EC 2.8.3.18). Catalysed by succinyl-CoA:acetate CoA-transferase: BFS01_05130.
* L-Threonine <=> Glycine. L-Threonine <=> Glycine + Acetaldehyde (R00751, EC 4.1.2.48). Catalysed by threonine aldolase: BFS01_10650.
* L-Threonine <=> 2-Oxobutanoate. L-Threonine <=> 2-Oxobutanoate + Ammonia (R00996, EC 4.3.1.19). Catalysed by threonine dehydratase: BFS01_05100.
* Penicillin <=> 6-Aminopenicillanate. Penicillin + H2O <=> Carboxylate + 6-Aminopenicillanate (R02170, EC 3.5.1.11). Catalysed by penicillin G amidase: BFS01_15315.
* Fe-coproporphyrin III <=> Coproporphyrin III. Fe-coproporphyrin III + 2 H+ <=> Coproporphyrin III + Fe2+ (R11329, EC 4.99.1.9). Catalysed by protoporphyrin/coproporphyrin ferrochelatase: BFS01_10765.
* Aminofructose 6-phosphate <=> Iminoerythrose 4-phosphate. Aminofructose 6-phosphate + D-Ribose 5-phosphate <=> Iminoerythrose 4-phosphate + Sedoheptulose 7-phosphate (R06590, EC 2.2.1.1). Catalysed by transketolase: BFS01_08290.
* AMP <=> ADP. ATP + AMP <=> 2 ADP (R00127, EC 2.7.4.3). Catalysed by adenylate kinase: BFS01_03530, BFS01_05865.
* IMP <=> 1-(5'-Phosphoribosyl)-5-formamido-4-imidazolecarboxamide. IMP + H2O <=> 1-(5'-Phosphoribosyl)-5-formamido-4-imidazolecarboxamide (R01127, EC 3.5.4.10). Catalysed by phosphoribosylaminoimidazolecarboxamide formyltransferase / IMP cyclohydrolase: BFS01_08665.
* IMP <=> Xanthosine 5'-phosphate. IMP + NAD+ + H2O <=> Xanthosine 5'-phosphate + NADH + H+ (R01130, EC 1.1.1.205). Catalysed by IMP dehydrogenase: BFS01_14395.
* Xanthosine 5'-phosphate <=> Xanthine. Xanthosine 5'-phosphate + Diphosphate <=> Xanthine + 5-Phospho-alpha-D-ribose 1-diphosphate (R02142, EC 2.4.2.22, 2.4.2.8). Catalysed by hypoxanthine phosphoribosyltransferase: BFS01_09460; xanthine phosphoribosyltransferase: BFS01_05075.
* Xanthosine 5'-phosphate <=> Xanthosine. Xanthosine 5'-phosphate + H2O <=> Xanthosine + Orthophosphate (R02719, EC 3.1.3.5). Catalysed by 5'/3'-nucleotidase: BFS01_04300.
* L-Asparagine <=> L-Aspartate. L-Asparagine + H2O <=> L-Aspartate + Ammonia (R00485, EC 3.5.1.1). Catalysed by L-asparaginase: BFS01_09345, BFS01_09355.
* Sulfate <=> Adenylyl sulfate. ATP + Sulfate <=> Diphosphate + Adenylyl sulfate (R00529, EC 2.7.7.4). Catalysed by bifunctional enzyme CysN/CysC: BFS01_00895; sulfate adenylyltransferase subunit 2: BFS01_00890.
* Ethanol <=> Acetaldehyde. Ethanol + NAD+ <=> Acetaldehyde + NADH + H+ (R00754, EC 1.1.1.1). Catalysed by S-(hydroxymethyl)glutathione dehydrogenase / alcohol dehydrogenase: BFS01_00600; alcohol dehydrogenase, propanol-preferring: BFS01_00940.
* 5-Phosphoribosylamine <=> 5-Phospho-alpha-D-ribose 1-diphosphate. 5-Phosphoribosylamine + Diphosphate + L-Glutamate <=> L-Glutamine + 5-Phospho-alpha-D-ribose 1-diphosphate + H2O (R01072, EC 2.4.2.14). Catalysed by amidophosphoribosyltransferase: BFS01_02235.
* L-Leucine <=> 4-Methyl-2-oxopentanoate. L-Leucine + 2-Oxoglutarate <=> 4-Methyl-2-oxopentanoate + L-Glutamate (R01090, EC 2.6.1.42). Catalysed by branched-chain amino acid aminotransferase: BFS01_13095.
* Butanoyl-CoA <=> Crotonoyl-CoA. Butanoyl-CoA + FAD <=> FADH2 + Crotonoyl-CoA (R01175, EC 1.3.8.1, 1.3.8.7). Catalysed by butyryl-CoA dehydrogenase: BFS01_14125; acyl-CoA dehydrogenase: BFS01_12485.
* alpha-D-Glucose <=> beta-D-Glucose (R01602, EC 5.1.3.3). Catalysed by aldose 1-epimerase: BFS01_04160.
* beta-D-Glucose <=> beta-D-Glucose 6-phosphate. ATP + beta-D-Glucose <=> ADP + beta-D-Glucose 6-phosphate (R01600, EC 2.7.1.2). Catalysed by glucokinase: BFS01_15120.
* Apo-[acyl-carrier protein] <=> Acyl-carrier protein. CoA + Apo-[acyl-carrier protein] <=> Adenosine 3',5'-bisphosphate + Acyl-carrier protein (R01625, EC 2.7.8.7). Catalysed by holo-[acyl-carrier protein] synthase: BFS01_03235; enterobactin synthetase component D / holo-[acyl-carrier protein] synthase: BFS01_10465.
* alpha-D-Glucose <=> alpha-D-Glucose 6-phosphate. ATP + alpha-D-Glucose <=> ADP + alpha-D-Glucose 6-phosphate (R01786, EC 2.7.1.2). Catalysed by glucokinase: BFS01_15120.
* (S)-3-Hydroxybutanoyl-CoA <=> Acetoacetyl-CoA. (S)-3-Hydroxybutanoyl-CoA + NAD+ <=> Acetoacetyl-CoA + NADH + H+ (R01975, EC 1.1.1.35). Catalysed by 3-hydroxyacyl-CoA dehydrogenase / enoyl-CoA hydratase / 3-hydroxybutyryl-CoA epimerase: BFS01_12515.
* N-Acetylornithine <=> N-Acetyl-L-glutamate 5-semialdehyde. N-Acetylornithine + 2-Oxoglutarate <=> N-Acetyl-L-glutamate 5-semialdehyde + L-Glutamate (R02283, EC 2.6.1.11). Catalysed by acetylornithine/N-succinyldiaminopimelate aminotransferase: BFS01_01580.
* (S)-3-Hydroxybutanoyl-CoA <=> Crotonoyl-CoA. (S)-3-Hydroxybutanoyl-CoA <=> Crotonoyl-CoA + H2O (R03026, EC 4.2.1.150, 4.2.1.17). Catalysed by enoyl-CoA hydratase: BFS01_10410, BFS01_15305; short-chain-enoyl-CoA hydratase: BFS01_09740; 3-hydroxyacyl-CoA dehydrogenase / enoyl-CoA hydratase / 3-hydroxybutyryl-CoA epimerase: BFS01_12515.
* (S)-2-Methylbutanoyl-CoA <=> 2-Methylbut-2-enoyl-CoA. (S)-2-Methylbutanoyl-CoA + Acceptor <=> 2-Methylbut-2-enoyl-CoA + Reduced acceptor (R03172, EC 1.3.8.1, 1.3.8.7). Catalysed by butyryl-CoA dehydrogenase: BFS01_14125; acyl-CoA dehydrogenase: BFS01_12485.
* Links (S)-2-Methylbutanoyl-CoA and CoA. (S)-2-Methylbutanoyl-CoA + Enzyme N6-(dihydrolipoyl)lysine <=> CoA + [Dihydrolipoyllysine-residue (2-methylpropanoyl)transferase] S-(2-methylbutanoyl)dihydrolipoyllysine (R03174, EC 2.3.1.168). Catalysed by 2-oxoisovalerate dehydrogenase E2 component (dihydrolipoyl transacylase): BFS01_13765.
* 5-Phosphoribosylamine <=> 5'-Phosphoribosylglycinamide. ATP + 5-Phosphoribosylamine + Glycine <=> ADP + Orthophosphate + 5'-Phosphoribosylglycinamide (R04144, EC 6.3.4.13). Catalysed by phosphoribosylamine---glycine ligase: BFS01_02085.
* 5'-Phosphoribosylglycinamide <=> 5'-Phosphoribosyl-N-formylglycinamide. 10-Formyltetrahydrofolate + 5'-Phosphoribosylglycinamide <=> Tetrahydrofolate + 5'-Phosphoribosyl-N-formylglycinamide (R04325, EC 2.1.2.2). Catalysed by phosphoribosylglycinamide formyltransferase 1: BFS01_03465.
* 5'-Phosphoribosyl-N-formylglycinamide <=> 2-(Formamido)-N1-(5'-phosphoribosyl)acetamidine. ATP + 5'-Phosphoribosyl-N-formylglycinamide + L-Glutamine + H2O <=> ADP + Orthophosphate + 2-(Formamido)-N1-(5'-phosphoribosyl)acetamidine + L-Glutamate (R04463, EC 6.3.5.3). Catalysed by phosphoribosylformylglycinamidine synthase subunit PurS: BFS01_04090; phosphoribosylformylglycinamidine synthase subunit PurQ / glutaminase: BFS01_04085; phosphoribosylformylglycinamidine synthase subunit PurL: BFS01_04070.
* 2-(Formamido)-N1-(5'-phosphoribosyl)acetamidine <=> Aminoimidazole ribotide. ATP + 2-(Formamido)-N1-(5'-phosphoribosyl)acetamidine <=> ADP + Orthophosphate + Aminoimidazole ribotide (R04208, EC 6.3.3.1). Catalysed by phosphoribosylformylglycinamidine cyclo-ligase: BFS01_03470.
* Aminoimidazole ribotide <=> 5-Carboxyamino-1-(5-phospho-D-ribosyl)imidazole. ATP + Aminoimidazole ribotide + HCO3- <=> ADP + Orthophosphate + 5-Carboxyamino-1-(5-phospho-D-ribosyl)imidazole (R07404, EC 6.3.4.18). Catalysed by 5-(carboxyamino)imidazole ribonucleotide synthase: BFS01_08370.
* 5-Carboxyamino-1-(5-phospho-D-ribosyl)imidazole <=> 1-(5-Phospho-D-ribosyl)-5-amino-4-imidazolecarboxylate (R07405, EC 5.4.99.18). Catalysed by 5-(carboxyamino)imidazole ribonucleotide mutase: BFS01_08365.
* 1-(5-Phospho-D-ribosyl)-5-amino-4-imidazolecarboxylate <=> 1-(5'-Phosphoribosyl)-5-amino-4-(N-succinocarboxamide)-imidazole. ATP + 1-(5-Phospho-D-ribosyl)-5-amino-4-imidazolecarboxylate + L-Aspartate <=> ADP + Orthophosphate + 1-(5'-Phosphoribosyl)-5-amino-4-(N-succinocarboxamide)-imidazole (R04591, EC 6.3.2.6). Catalysed by phosphoribosylaminoimidazole-succinocarboxamide synthase: BFS01_04095.
* 1-(5'-Phosphoribosyl)-5-amino-4-(N-succinocarboxamide)-imidazole <=> 1-(5'-Phosphoribosyl)-5-amino-4-imidazolecarboxamide. 1-(5'-Phosphoribosyl)-5-amino-4-(N-succinocarboxamide)-imidazole <=> Fumarate + 1-(5'-Phosphoribosyl)-5-amino-4-imidazolecarboxamide (R04559, EC 4.3.2.2). Catalysed by adenylosuccinate lyase: BFS01_04120.
* 1-(5'-Phosphoribosyl)-5-amino-4-imidazolecarboxamide <=> 1-(5'-Phosphoribosyl)-5-formamido-4-imidazolecarboxamide. 10-Formyltetrahydrofolate + 1-(5'-Phosphoribosyl)-5-amino-4-imidazolecarboxamide <=> Tetrahydrofolate + 1-(5'-Phosphoribosyl)-5-formamido-4-imidazolecarboxamide (R04560, EC 2.1.2.3). Catalysed by phosphoribosylaminoimidazolecarboxamide formyltransferase / IMP cyclohydrolase: BFS01_08665.
* (2S,3S)-3-Hydroxy-2-methylbutanoyl-CoA <=> 2-Methylacetoacetyl-CoA. (2S,3S)-3-Hydroxy-2-methylbutanoyl-CoA + NAD+ <=> 2-Methylacetoacetyl-CoA + NADH + H+ (R04203, EC 1.1.1.35). Catalysed by 3-hydroxyacyl-CoA dehydrogenase / enoyl-CoA hydratase / 3-hydroxybutyryl-CoA epimerase: BFS01_12515.
* (2S,3S)-3-Hydroxy-2-methylbutanoyl-CoA <=> 2-Methylbut-2-enoyl-CoA. (2S,3S)-3-Hydroxy-2-methylbutanoyl-CoA <=> 2-Methylbut-2-enoyl-CoA + H2O (R04204, EC 4.2.1.17). Catalysed by enoyl-CoA hydratase: BFS01_10410, BFS01_15305; 3-hydroxyacyl-CoA dehydrogenase / enoyl-CoA hydratase / 3-hydroxybutyryl-CoA epimerase: BFS01_12515.
* 2-Octaprenyl-6-methoxy-1,4-benzoquinone <=> 2-Octaprenyl-3-methyl-6-methoxy-1,4-benzoquinone. 2-Octaprenyl-6-methoxy-1,4-benzoquinone + S-Adenosyl-L-methionine <=> 2-Octaprenyl-3-methyl-6-methoxy-1,4-benzoquinone + S-Adenosyl-L-homocysteine (R04990). Catalysed by demethylmenaquinone methyltransferase / 2-methoxy-6-polyprenyl-1,4-benzoquinol methylase: BFS01_15205.
* 2-Octaprenyl-3-methyl-5-hydroxy-6-methoxy-1,4-benzoquinone <=> Ubiquinone-8. 2-Octaprenyl-3-methyl-5-hydroxy-6-methoxy-1,4-benzoquinone + S-Adenosyl-L-methionine <=> Ubiquinone-8 + S-Adenosyl-L-homocysteine (R05614, EC 2.1.1.64). Catalysed by 2-polyprenyl-6-hydroxyphenyl methylase / 3-demethylubiquinone-9 3-methyltransferase: BFS01_08935.
* UDP-glucose <=> D-Glucose 1-phosphate. UTP + D-Glucose 1-phosphate <=> Diphosphate + UDP-glucose (R00289, EC 2.7.7.9). Catalysed by UTP--glucose-1-phosphate uridylyltransferase: BFS01_10740.
* D-Fructose <=> D-Fructose 6-phosphate. ATP + D-Fructose <=> ADP + D-Fructose 6-phosphate (R00760, EC 2.7.1.4). Catalysed by fructokinase: BFS01_00535.
* (S)-3-Methyl-2-oxopentanoic acid + Enzyme N6-(lipoyl)lysine <=> [Dihydrolipoyllysine-residue (2-methylpropanoyl)transferase] S-(2-methylbutanoyl)dihydrolipoyllysine + CO2 (R04225, EC 1.2.4.4). Catalysed by 2-oxoisovalerate dehydrogenase E1 component subunit alpha: BFS01_13775; 2-oxoisovalerate dehydrogenase E1 component subunit beta: BFS01_13770; 2-oxoisovalerate dehydrogenase E1 component: BFS01_10565, BFS01_15290.
* Prephytoene diphosphate <=> all-trans-Phytoene + Diphosphate (R07270, EC 2.5.1.32). Catalysed by 15-cis-phytoene synthase: BFS01_04340.
* Enzyme N6-(dihydrolipoyl)lysine + NAD+ <=> Enzyme N6-(lipoyl)lysine + NADH + H+ (R07618, EC 1.8.1.4). Catalysed by dihydrolipoyl dehydrogenase: BFS01_05475, BFS01_09150, BFS01_13760.

Other genes on the map:
* BFS01_02480: pyruvate, phosphate dikinase [K01006; EC 2.7.9.1]
* BFS01_03775: phosphate acyltransferase [K03621; EC 2.3.1.274]
* BFS01_14660: hypothetical protein [K24843]

Modules complete in this genome:
* Valine/isoleucine biosynthesis, pyruvate => valine / 2-oxobutanoate => isoleucine (M00019)
* Cysteine biosynthesis, serine => cysteine (M00021)
* Shikimate pathway, phosphoenolpyruvate + erythrose-4P => chorismate (M00022)
* Tryptophan biosynthesis, chorismate => tryptophan (M00023)
* Histidine biosynthesis, PRPP => histidine (M00026)
* Glyoxylate cycle (M00012)
* Threonine biosynthesis, aspartate => homoserine => threonine (M00018)
* Leucine biosynthesis, 2-oxoisovalerate => 2-oxoisocaproate (M00432)

Related pathways:
* Glycolysis / Gluconeogenesis; Citrate cycle (TCA cycle); Pentose phosphate pathway; Ascorbate and aldarate metabolism; Mycolic acid biosynthesis; Ubiquinone and other terpenoid-quinone biosynthesis; Arginine biosynthesis; Purine metabolism; Alanine, aspartate and glutamate metabolism; Glycine, serine and threonine metabolism; Monobactam biosynthesis; Cysteine and methionine metabolism; Valine, leucine and isoleucine degradation; Valine, leucine and isoleucine biosynthesis; Lysine biosynthesis; Carbapenem biosynthesis; Histidine metabolism; Tryptophan metabolism; Phenylalanine, tyrosine and tryptophan biosynthesis; Novobiocin biosynthesis; Phosphonate and phosphinate metabolism; Cyanoamino acid metabolism; Starch and sucrose metabolism; Streptomycin biosynthesis; Glycerophospholipid metabolism; Glyoxylate and dicarboxylate metabolism; Butanoate metabolism; Riboflavin metabolism; Pantothenate and CoA biosynthesis; Porphyrin metabolism; Terpenoid backbone biosynthesis; Carotenoid biosynthesis; Biosynthesis of various plant secondary metabolites; Biosynthesis of siderophore group nonribosomal peptides
